Path2Models BMID000000140590: Sphingolipid metabolism
Organism: Methylobacterium extorquens (strain CM4 / NCIMB 13688)
2 reactions and 2 genes.
The model assigns no subsystems; reactions are grouped by the KEGG pathway of their KEGG reaction, so a group may be only a fragment of its pathway. Arrows are two-way because the pipeline did not curate directions.

1. UDP-glucose:N-acylsphingosine D-glucosyltransferase, EC 2.4.1.80
   H(+) + UDP + beta-D-glucosyl-(1<->1)-ceramide <-> N-acylsphingosine + UDP-D-glucose(2-)  (intracellular)
   Genes: Mchl_0727 or Mchl_3763

2. D-Glucosyl-N-acylsphingosine glucohydrolase, EC 3.2.1.45, 3.2.1.62
   H2O + beta-D-glucosyl-(1<->1)-ceramide <-> N-acylsphingosine + D-glucopyranose  (intracellular)
   Genes: Mchl_0727 or Mchl_3763

Genes: Mchl_0727, Mchl_3763